Citric acid cycle in Eubacterium desmolans ATCC 43058
Subsystem of AGORA 1.03 Eubacterium desmolans ATCC 43058, a genome-scale metabolic model of Eubacterium desmolans ATCC 43058. It holds 14 reactions and 7 genes.

1. Aconitase, EC 4.2.1.3
   Citrate ⇌ Isocitrate  (cytosol)
   Genes: g.241166.CDS.1939 and unknown genes

2. aconitase (half-reaction B, Isocitrate hydro-lyase), EC 4.2.1.3
   cis-Aconitate + H2O ⇌ Isocitrate  (cytosol)
   Genes: g.241166.CDS.1939 and unknown gene

3. aconitase (half-reaction A, Citrate hydro-lyase), EC 4.2.1.3
   Citrate ⇌ cis-Aconitate + H2O  (cytosol)
   Genes: unknown gene and g.241166.CDS.1939

4. Oxaloacetate synthase, reversible
   Citrate + CoA + H+ ⇌ Acetyl-CoA + H2O + Oxaloacetate  (cytosol)
   Genes: (g.241166.CDS.1404 or g.241166.CDS.2654) or g.241166.CDS.747

5. Malate Dehydrogenase, EC 1.1.1.299, 1.1.1.37
   (S)-malate(2-) + NAD+ ⇌ H+ + NADH + Oxaloacetate  (cytosol)

6. ITP oxaloacetate carboxy lyase adding ITP phosphoenolpyruvate forming, irreversible
   ITP(3-) + Oxaloacetate → CO2 + IDP(3-) + Phosphoenolpyruvate  (cytosol)
   Genes: g.241166.CDS.99

7. phosphoenolpyruvate carboxykinase
   ATP + Oxaloacetate ⇌ ADP + CO2 + Phosphoenolpyruvate  (cytosol)

8. succinate dehyrdogenase
   FADH2 + Ubiquinone-8 ⇌ FAD + Ubiquinol-8  (cytosol)

9. fumarate reductase
   Fumarate + Menaquinol 8 → Menaquinone 8 + Succinate  (cytosol)

10. succinate dehydrogenase, EC 1.3.5.1
   FAD + Succinate ⇌ FADH2 + Fumarate  (cytosol)

11. fumarate reductase, EC 1.3.99.1
   2-Demethylmenaquinol 8 + Fumarate → 2-Demethylmenaquinone 8 + Succinate  (cytosol)

12. succinate dehydrogenase (irreversible)
   Ubiquinone-8 + Succinate → Fumarate + Ubiquinol-8  (cytosol)

13. fumarate reductase
   Fumarate + Ubiquinol-8 → Ubiquinone-8 + Succinate  (cytosol)

14. Fumarase, EC 4.2.1.2
   Fumarate + H2O ⇌ (S)-malate(2-)  (cytosol)
   Genes: g.241166.CDS.544 or g.241166.CDS.1755